One subsystem of bin32.mdl (vicru93/Community-scale-metabolic-modelling-in-AD), a genome-scale metabolic model of an organism or community that the file does not name: 7 reactions and 4 genes.
The model file names no subsystems; reactions are grouped by the subsystem or pathway that their identifiers have in BiGG, VMH, KEGG or MetaCyc, so a group may be only a fragment of its pathway.

1. magnesium transport in/out via permease (no H+), EC 1.A.35.-.-
   Mg [cytosol] <=> Mg [extracellular space]
   Genes: bin32_IDBA_re-assembly_contigs.fa_assembly.RAST.CDS.1715 and bin32_IDBA_re-assembly_contigs.fa_assembly.RAST.CDS.1715_mRNA

2. chloride (Cl-1) transport via diffusion (extracellular to periplasm)
   Cl- [extracellular space] <=> Cl- [cytosol]
   Genes: bin32_IDBA_re-assembly_contigs.fa_assembly.RAST.CDS.519_mRNA and bin32_IDBA_re-assembly_contigs.fa_assembly.RAST.CDS.519

3. acetaldehyde transport via diffusion (extracellular to periplasm)
   Acetaldehyde [cytosol] <=> Acetaldehyde [extracellular space]

4. nitric oxide transport via diffusion (extracellular to periplasm)
   NO [cytosol] <=> NO [extracellular space]

5. nitrious oxide transport via diffusion (extracellular to periplasm)
   Nitrous oxide [cytosol] <=> Nitrous oxide [extracellular space]

6. h2s transport (periplasm)
   H2S [cytosol] <=> H2S [extracellular space]

7. thiosulfate transport via diffusion (extracellular to periplasm)
   H2S2O3 [cytosol] <=> H2S2O3 [extracellular space]

Subsystem: Transport, Outer Membrane Porin